# Fatty acid metabolism - Nocardia terpenica
KEGG pathway ntp01212
Organism: Nocardia terpenica (Prokaryotes > Bacteria > Actinomycetota > Nocardia)
Projected from a reference pathway through KEGG orthologs, so not all of it need apply to this organism.
Class: Pathway map

Fatty acid biosynthesis, elongation (module M00083, complete in this genome)
(1) Acetyl-[acyl-carrier protein] + Malonyl-[acyl-carrier protein] => Acetoacetyl-[acp]. Acetyl-[acyl-carrier protein] + Malonyl-[acyl-carrier protein] <=> Acetoacetyl-[acp] + CO2 + Acyl-carrier protein (R04355, EC 2.3.1.179, 2.3.1.-). Catalysed by 3-oxoacyl-[acyl-carrier-protein] synthase II: CRH09_04850, CRH09_04855, CRH09_05265, CRH09_09525, CRH09_21885, CRH09_21890; fatty acid synthase, bacteria type: CRH09_08550.
(2) Acetoacetyl-[acp] => (3R)-3-Hydroxybutanoyl-[acyl-carrier protein]. (3R)-3-Hydroxybutanoyl-[acyl-carrier protein] + NADP+ <=> Acetoacetyl-[acp] + NADPH + H+ (R04533, EC 1.1.1.100, 2.3.1.-). Catalysed by 3-oxoacyl-[acyl-carrier protein] reductase: CRH09_03395, CRH09_05310, CRH09_19940, CRH09_21875, CRH09_24595, CRH09_30035, CRH09_34720, CRH09_38465, CRH09_39110; fatty acid synthase, bacteria type: CRH09_08550.
(3) (3R)-3-Hydroxybutanoyl-[acyl-carrier protein] => But-2-enoyl-[acyl-carrier protein]. (3R)-3-Hydroxybutanoyl-[acyl-carrier protein] <=> But-2-enoyl-[acyl-carrier protein] + H2O (R04428, EC 2.3.1.-). Catalysed by fatty acid synthase, bacteria type: CRH09_08550.
(4) But-2-enoyl-[acyl-carrier protein] => Butyryl-[acp]. Butyryl-[acp] + NAD+ <=> But-2-enoyl-[acyl-carrier protein] + NADH + H+ (R04429, EC 2.3.1.-). Catalysed by fatty acid synthase, bacteria type: CRH09_08550.
(5) Butyryl-[acp] + Malonyl-[acyl-carrier protein] => 3-Oxohexanoyl-[acp]. Butyryl-[acp] + Malonyl-[acyl-carrier protein] <=> 3-Oxohexanoyl-[acp] + CO2 + Acyl-carrier protein (R04952, EC 2.3.1.179, 2.3.1.-). Catalysed by 3-oxoacyl-[acyl-carrier-protein] synthase II: CRH09_04850, CRH09_04855, CRH09_05265, CRH09_09525, CRH09_21885, CRH09_21890; fatty acid synthase, bacteria type: CRH09_08550.
(6) 3-Oxohexanoyl-[acp] => (3R)-3-Hydroxyhexanoyl-[acyl-carrier protein]. (3R)-3-Hydroxyhexanoyl-[acyl-carrier protein] + NADP+ <=> 3-Oxohexanoyl-[acp] + NADPH + H+ (R04953, EC 1.1.1.100, 2.3.1.-). Catalysed by 3-oxoacyl-[acyl-carrier protein] reductase: CRH09_03395, CRH09_05310, CRH09_19940, CRH09_21875, CRH09_24595, CRH09_30035, CRH09_34720, CRH09_38465, CRH09_39110; fatty acid synthase, bacteria type: CRH09_08550.
(7) (3R)-3-Hydroxyhexanoyl-[acyl-carrier protein] => trans-Hex-2-enoyl-[acp]. (3R)-3-Hydroxyhexanoyl-[acyl-carrier protein] <=> trans-Hex-2-enoyl-[acp] + H2O (R04954, EC 2.3.1.-). Catalysed by fatty acid synthase, bacteria type: CRH09_08550.
(8) trans-Hex-2-enoyl-[acp] => Hexanoyl-[acp]. Hexanoyl-[acp] + NAD+ <=> trans-Hex-2-enoyl-[acp] + NADH + H+ (R04955, EC 2.3.1.-). Catalysed by fatty acid synthase, bacteria type: CRH09_08550.
(9) Hexanoyl-[acp] + Malonyl-[acyl-carrier protein] => 3-Oxooctanoyl-[acp]. Hexanoyl-[acp] + Malonyl-[acyl-carrier protein] <=> 3-Oxooctanoyl-[acp] + CO2 + Acyl-carrier protein (R04957, EC 2.3.1.179, 2.3.1.-). Catalysed by 3-oxoacyl-[acyl-carrier-protein] synthase II: CRH09_04850, CRH09_04855, CRH09_05265, CRH09_09525, CRH09_21885, CRH09_21890; fatty acid synthase, bacteria type: CRH09_08550.
(10) 3-Oxooctanoyl-[acp] => (3R)-3-Hydroxyoctanoyl-[acyl-carrier protein]. (3R)-3-Hydroxyoctanoyl-[acyl-carrier protein] + NADP+ <=> 3-Oxooctanoyl-[acp] + NADPH + H+ (R04536, EC 1.1.1.100, 2.3.1.-). Catalysed by 3-oxoacyl-[acyl-carrier protein] reductase: CRH09_03395, CRH09_05310, CRH09_19940, CRH09_21875, CRH09_24595, CRH09_30035, CRH09_34720, CRH09_38465, CRH09_39110; fatty acid synthase, bacteria type: CRH09_08550.
(11) (3R)-3-Hydroxyoctanoyl-[acyl-carrier protein] => trans-Oct-2-enoyl-[acp]. (3R)-3-Hydroxyoctanoyl-[acyl-carrier protein] <=> trans-Oct-2-enoyl-[acp] + H2O (R04537, EC 2.3.1.-). Catalysed by fatty acid synthase, bacteria type: CRH09_08550.
(12) trans-Oct-2-enoyl-[acp] => Octanoyl-[acp]. Octanoyl-[acp] + NAD+ <=> trans-Oct-2-enoyl-[acp] + NADH + H+ (R04958, EC 2.3.1.-). Catalysed by fatty acid synthase, bacteria type: CRH09_08550.
(13) Octanoyl-[acp] + Malonyl-[acyl-carrier protein] => 3-Oxodecanoyl-[acp]. Octanoyl-[acp] + Malonyl-[acyl-carrier protein] <=> 3-Oxodecanoyl-[acp] + CO2 + Acyl-carrier protein (R04960, EC 2.3.1.179, 2.3.1.-). Catalysed by 3-oxoacyl-[acyl-carrier-protein] synthase II: CRH09_04850, CRH09_04855, CRH09_05265, CRH09_09525, CRH09_21885, CRH09_21890; fatty acid synthase, bacteria type: CRH09_08550.
(14) 3-Oxodecanoyl-[acp] => (3R)-3-Hydroxydecanoyl-[acyl-carrier protein]. (3R)-3-Hydroxydecanoyl-[acyl-carrier protein] + NADP+ <=> 3-Oxodecanoyl-[acp] + NADPH (R04534, EC 1.1.1.100, 2.3.1.-). Catalysed by 3-oxoacyl-[acyl-carrier protein] reductase: CRH09_03395, CRH09_05310, CRH09_19940, CRH09_21875, CRH09_24595, CRH09_30035, CRH09_34720, CRH09_38465, CRH09_39110; fatty acid synthase, bacteria type: CRH09_08550.
(15) (3R)-3-Hydroxydecanoyl-[acyl-carrier protein] => trans-Dec-2-enoyl-[acp]. (3R)-3-Hydroxydecanoyl-[acyl-carrier protein] <=> trans-Dec-2-enoyl-[acp] + H2O (R04535, EC 2.3.1.-). Catalysed by fatty acid synthase, bacteria type: CRH09_08550.
(16) trans-Dec-2-enoyl-[acp] => Decanoyl-[acp]. Decanoyl-[acp] + NAD+ <=> trans-Dec-2-enoyl-[acp] + NADH + H+ (R04961, EC 2.3.1.-). Catalysed by fatty acid synthase, bacteria type: CRH09_08550.
(17) Decanoyl-[acp] + Malonyl-[acyl-carrier protein] => 3-Oxododecanoyl-[acp]. Decanoyl-[acp] + Malonyl-[acyl-carrier protein] <=> 3-Oxododecanoyl-[acp] + CO2 + Acyl-carrier protein (R04963, EC 2.3.1.179, 2.3.1.-). Catalysed by 3-oxoacyl-[acyl-carrier-protein] synthase II: CRH09_04850, CRH09_04855, CRH09_05265, CRH09_09525, CRH09_21885, CRH09_21890; fatty acid synthase, bacteria type: CRH09_08550.
(18) 3-Oxododecanoyl-[acp] => (3R)-3-Hydroxydodecanoyl-[acyl-carrier protein]. (3R)-3-Hydroxydodecanoyl-[acyl-carrier protein] + NADP+ <=> 3-Oxododecanoyl-[acp] + NADPH + H+ (R04964, EC 1.1.1.100, 2.3.1.-). Catalysed by 3-oxoacyl-[acyl-carrier protein] reductase: CRH09_03395, CRH09_05310, CRH09_19940, CRH09_21875, CRH09_24595, CRH09_30035, CRH09_34720, CRH09_38465, CRH09_39110; fatty acid synthase, bacteria type: CRH09_08550.
(19) (3R)-3-Hydroxydodecanoyl-[acyl-carrier protein] => trans-Dodec-2-enoyl-[acp]. (3R)-3-Hydroxydodecanoyl-[acyl-carrier protein] <=> trans-Dodec-2-enoyl-[acp] + H2O (R04965, EC 2.3.1.-). Catalysed by fatty acid synthase, bacteria type: CRH09_08550.
(20) trans-Dodec-2-enoyl-[acp] => Dodecanoyl-[acyl-carrier protein]. Dodecanoyl-[acyl-carrier protein] + NAD+ <=> trans-Dodec-2-enoyl-[acp] + NADH + H+ (R04724, EC 2.3.1.-). Catalysed by fatty acid synthase, bacteria type: CRH09_08550.
(21) Dodecanoyl-[acyl-carrier protein] + Malonyl-[acyl-carrier protein] => 3-Oxotetradecanoyl-[acp]. Dodecanoyl-[acyl-carrier protein] + Malonyl-[acyl-carrier protein] <=> 3-Oxotetradecanoyl-[acp] + CO2 + Acyl-carrier protein (R04726, EC 2.3.1.179, 2.3.1.-). Catalysed by 3-oxoacyl-[acyl-carrier-protein] synthase II: CRH09_04850, CRH09_04855, CRH09_05265, CRH09_09525, CRH09_21885, CRH09_21890; fatty acid synthase, bacteria type: CRH09_08550.
(22) 3-Oxotetradecanoyl-[acp] => (3R)-3-Hydroxytetradecanoyl-[acyl-carrier protein]. (3R)-3-Hydroxytetradecanoyl-[acyl-carrier protein] + NADP+ <=> 3-Oxotetradecanoyl-[acp] + NADPH + H+ (R04566, EC 1.1.1.100, 2.3.1.-). Catalysed by 3-oxoacyl-[acyl-carrier protein] reductase: CRH09_03395, CRH09_05310, CRH09_19940, CRH09_21875, CRH09_24595, CRH09_30035, CRH09_34720, CRH09_38465, CRH09_39110; fatty acid synthase, bacteria type: CRH09_08550.
(23) (3R)-3-Hydroxytetradecanoyl-[acyl-carrier protein] => trans-Tetradec-2-enoyl-[acp]. (3R)-3-Hydroxytetradecanoyl-[acyl-carrier protein] <=> trans-Tetradec-2-enoyl-[acp] + H2O (R04568, EC 2.3.1.-). Catalysed by fatty acid synthase, bacteria type: CRH09_08550.
(24) trans-Tetradec-2-enoyl-[acp] => Tetradecanoyl-[acp]. Tetradecanoyl-[acp] + NAD+ <=> trans-Tetradec-2-enoyl-[acp] + NADH + H+ (R04966, EC 2.3.1.-). Catalysed by fatty acid synthase, bacteria type: CRH09_08550.
(25) Tetradecanoyl-[acp] + Malonyl-[acyl-carrier protein] => 3-Oxohexadecanoyl-[acp]. Tetradecanoyl-[acp] + Malonyl-[acyl-carrier protein] <=> 3-Oxohexadecanoyl-[acp] + CO2 + Acyl-carrier protein (R04968, EC 2.3.1.179, 2.3.1.-). Catalysed by 3-oxoacyl-[acyl-carrier-protein] synthase II: CRH09_04850, CRH09_04855, CRH09_05265, CRH09_09525, CRH09_21885, CRH09_21890; fatty acid synthase, bacteria type: CRH09_08550.
(26) 3-Oxohexadecanoyl-[acp] => (3R)-3-Hydroxypalmitoyl-[acyl-carrier protein]. (3R)-3-Hydroxypalmitoyl-[acyl-carrier protein] + NADP+ <=> 3-Oxohexadecanoyl-[acp] + NADPH + H+ (R04543, EC 1.1.1.100, 2.3.1.-). Catalysed by 3-oxoacyl-[acyl-carrier protein] reductase: CRH09_03395, CRH09_05310, CRH09_19940, CRH09_21875, CRH09_24595, CRH09_30035, CRH09_34720, CRH09_38465, CRH09_39110; fatty acid synthase, bacteria type: CRH09_08550.
(27) (3R)-3-Hydroxypalmitoyl-[acyl-carrier protein] => trans-Hexadec-2-enoyl-[acp]. (3R)-3-Hydroxypalmitoyl-[acyl-carrier protein] <=> trans-Hexadec-2-enoyl-[acp] + H2O (R04544, EC 2.3.1.-). Catalysed by fatty acid synthase, bacteria type: CRH09_08550.
(28) trans-Hexadec-2-enoyl-[acp] => Hexadecanoyl-[acp]. Hexadecanoyl-[acp] + NAD+ <=> trans-Hexadec-2-enoyl-[acp] + NADH + H+ (R04969, EC 2.3.1.-). Catalysed by fatty acid synthase, bacteria type: CRH09_08550.

beta-Oxidation (module M00087, complete in this genome)
(1) Palmitoyl-CoA => trans-Hexadec-2-enoyl-CoA. Palmitoyl-CoA + FAD <=> trans-Hexadec-2-enoyl-CoA + FADH2 (R01279, EC 1.3.3.6, 1.3.8.7, 1.3.8.8). Catalysed by acyl-CoA oxidase: CRH09_16510; acyl-CoA dehydrogenase: CRH09_03035, CRH09_09470, CRH09_16645, CRH09_21240, CRH09_31655, CRH09_37700; long-chain-acyl-CoA dehydrogenase: CRH09_16295, CRH09_25155.
(2) trans-Hexadec-2-enoyl-CoA <=> (S)-3-Hydroxyhexadecanoyl-CoA. (S)-3-Hydroxyhexadecanoyl-CoA <=> trans-Hexadec-2-enoyl-CoA + H2O (R04738, EC 4.2.1.17). Catalysed by enoyl-CoA hydratase: CRH09_06835, CRH09_09450, CRH09_24410, CRH09_28830; 3-hydroxyacyl-CoA dehydrogenase / enoyl-CoA hydratase / 3-hydroxybutyryl-CoA epimerase: CRH09_02190.
(3) (S)-3-Hydroxyhexadecanoyl-CoA <=> 3-Oxopalmitoyl-CoA. (S)-3-Hydroxyhexadecanoyl-CoA + NAD+ <=> 3-Oxopalmitoyl-CoA + NADH + H+ (R04737, EC 1.1.1.35). Catalysed by 3-hydroxyacyl-CoA dehydrogenase / enoyl-CoA hydratase / 3-hydroxybutyryl-CoA epimerase: CRH09_02190.
(4) 3-Oxopalmitoyl-CoA <=> Tetradecanoyl-CoA + Acetyl-CoA. Tetradecanoyl-CoA + Acetyl-CoA <=> CoA + 3-Oxopalmitoyl-CoA (R03991, EC 2.3.1.16). Catalysed by acetyl-CoA acyltransferase: CRH09_03410, CRH09_03470, CRH09_06140, CRH09_32550, CRH09_38785.
(5) Tetradecanoyl-CoA => trans-Tetradec-2-enoyl-CoA. Tetradecanoyl-CoA + FAD <=> trans-Tetradec-2-enoyl-CoA + FADH2 (R03990, EC 1.3.3.6, 1.3.8.7, 1.3.8.8). Catalysed by acyl-CoA oxidase: CRH09_16510; acyl-CoA dehydrogenase: CRH09_03035, CRH09_09470, CRH09_16645, CRH09_21240, CRH09_31655, CRH09_37700; long-chain-acyl-CoA dehydrogenase: CRH09_16295, CRH09_25155.
(6) trans-Tetradec-2-enoyl-CoA <=> (S)-3-Hydroxytetradecanoyl-CoA. (S)-3-Hydroxytetradecanoyl-CoA <=> trans-Tetradec-2-enoyl-CoA + H2O (R04740, EC 4.2.1.17). Catalysed by enoyl-CoA hydratase: CRH09_06835, CRH09_09450, CRH09_24410, CRH09_28830; 3-hydroxyacyl-CoA dehydrogenase / enoyl-CoA hydratase / 3-hydroxybutyryl-CoA epimerase: CRH09_02190.
(7) (S)-3-Hydroxytetradecanoyl-CoA <=> 3-Oxotetradecanoyl-CoA. (S)-3-Hydroxytetradecanoyl-CoA + NAD+ <=> 3-Oxotetradecanoyl-CoA + NADH (R04739, EC 1.1.1.35). Catalysed by 3-hydroxyacyl-CoA dehydrogenase / enoyl-CoA hydratase / 3-hydroxybutyryl-CoA epimerase: CRH09_02190.
(8) 3-Oxotetradecanoyl-CoA <=> Lauroyl-CoA + Acetyl-CoA. Lauroyl-CoA + Acetyl-CoA <=> CoA + 3-Oxotetradecanoyl-CoA (R03858, EC 2.3.1.16). Catalysed by acetyl-CoA acyltransferase: CRH09_03410, CRH09_03470, CRH09_06140, CRH09_32550, CRH09_38785.
(9) Lauroyl-CoA => 2-trans-Dodecenoyl-CoA. Lauroyl-CoA + FAD <=> 2-trans-Dodecenoyl-CoA + FADH2 (R03857, EC 1.3.3.6, 1.3.8.7, 1.3.8.8). Catalysed by acyl-CoA oxidase: CRH09_16510; acyl-CoA dehydrogenase: CRH09_03035, CRH09_09470, CRH09_16645, CRH09_21240, CRH09_31655, CRH09_37700; long-chain-acyl-CoA dehydrogenase: CRH09_16295, CRH09_25155.
(10) 2-trans-Dodecenoyl-CoA <=> (S)-3-Hydroxydodecanoyl-CoA. (S)-3-Hydroxydodecanoyl-CoA <=> 2-trans-Dodecenoyl-CoA + H2O (R04170, EC 4.2.1.17). Catalysed by enoyl-CoA hydratase: CRH09_06835, CRH09_09450, CRH09_24410, CRH09_28830; 3-hydroxyacyl-CoA dehydrogenase / enoyl-CoA hydratase / 3-hydroxybutyryl-CoA epimerase: CRH09_02190.
(11) (S)-3-Hydroxydodecanoyl-CoA <=> 3-Oxododecanoyl-CoA. (S)-3-Hydroxydodecanoyl-CoA + NAD+ <=> 3-Oxododecanoyl-CoA + NADH + H+ (R04741, EC 1.1.1.35). Catalysed by 3-hydroxyacyl-CoA dehydrogenase / enoyl-CoA hydratase / 3-hydroxybutyryl-CoA epimerase: CRH09_02190.
(12) 3-Oxododecanoyl-CoA <=> Decanoyl-CoA + Acetyl-CoA. Decanoyl-CoA + Acetyl-CoA <=> CoA + 3-Oxododecanoyl-CoA (R04742, EC 2.3.1.16). Catalysed by acetyl-CoA acyltransferase: CRH09_03410, CRH09_03470, CRH09_06140, CRH09_32550, CRH09_38785.
(13) Decanoyl-CoA => trans-Dec-2-enoyl-CoA. Decanoyl-CoA + FAD <=> trans-Dec-2-enoyl-CoA + FADH2 (R04754, EC 1.3.3.6, 1.3.8.7, 1.3.8.8). Catalysed by acyl-CoA oxidase: CRH09_16510; acyl-CoA dehydrogenase: CRH09_03035, CRH09_09470, CRH09_16645, CRH09_21240, CRH09_31655, CRH09_37700; long-chain-acyl-CoA dehydrogenase: CRH09_16295, CRH09_25155.
(14) trans-Dec-2-enoyl-CoA <=> (S)-Hydroxydecanoyl-CoA. (S)-Hydroxydecanoyl-CoA <=> trans-Dec-2-enoyl-CoA + H2O (R04744, EC 4.2.1.17). Catalysed by enoyl-CoA hydratase: CRH09_06835, CRH09_09450, CRH09_24410, CRH09_28830; 3-hydroxyacyl-CoA dehydrogenase / enoyl-CoA hydratase / 3-hydroxybutyryl-CoA epimerase: CRH09_02190.
(15) (S)-Hydroxydecanoyl-CoA <=> 3-Oxodecanoyl-CoA. Reaction R04743. No gene is listed for this step.
(16) 3-Oxodecanoyl-CoA <=> Octanoyl-CoA + Acetyl-CoA. Octanoyl-CoA + Acetyl-CoA <=> CoA + 3-Oxodecanoyl-CoA (R03778, EC 2.3.1.16). Catalysed by acetyl-CoA acyltransferase: CRH09_03410, CRH09_03470, CRH09_06140, CRH09_32550, CRH09_38785.
(17) Octanoyl-CoA => trans-Oct-2-enoyl-CoA. Octanoyl-CoA + FAD <=> trans-Oct-2-enoyl-CoA + FADH2 (R03777, EC 1.3.3.6, 1.3.8.7, 1.3.8.8). Catalysed by acyl-CoA oxidase: CRH09_16510; acyl-CoA dehydrogenase: CRH09_03035, CRH09_09470, CRH09_16645, CRH09_21240, CRH09_31655, CRH09_37700; long-chain-acyl-CoA dehydrogenase: CRH09_16295, CRH09_25155.
(18) trans-Oct-2-enoyl-CoA <=> (S)-3-Hydroxyoctanoyl-CoA. (S)-3-Hydroxyoctanoyl-CoA <=> trans-Oct-2-enoyl-CoA + H2O (R04746, EC 4.2.1.17). Catalysed by enoyl-CoA hydratase: CRH09_06835, CRH09_09450, CRH09_24410, CRH09_28830; 3-hydroxyacyl-CoA dehydrogenase / enoyl-CoA hydratase / 3-hydroxybutyryl-CoA epimerase: CRH09_02190.
(19) (S)-3-Hydroxyoctanoyl-CoA <=> 3-Oxooctanoyl-CoA. (S)-3-Hydroxyoctanoyl-CoA + NAD+ <=> 3-Oxooctanoyl-CoA + NADH + H+ (R04745, EC 1.1.1.35). Catalysed by 3-hydroxyacyl-CoA dehydrogenase / enoyl-CoA hydratase / 3-hydroxybutyryl-CoA epimerase: CRH09_02190.
(20) 3-Oxooctanoyl-CoA <=> Hexanoyl-CoA + Acetyl-CoA. Hexanoyl-CoA + Acetyl-CoA <=> CoA + 3-Oxooctanoyl-CoA (R04747, EC 2.3.1.16). Catalysed by acetyl-CoA acyltransferase: CRH09_03410, CRH09_03470, CRH09_06140, CRH09_32550, CRH09_38785.
(21) Hexanoyl-CoA => trans-Hex-2-enoyl-CoA. Hexanoyl-CoA + FAD <=> trans-Hex-2-enoyl-CoA + FADH2 (R04751, EC 1.3.3.6, 1.3.8.7, 1.3.8.8). Catalysed by acyl-CoA oxidase: CRH09_16510; acyl-CoA dehydrogenase: CRH09_03035, CRH09_09470, CRH09_16645, CRH09_21240, CRH09_31655, CRH09_37700; long-chain-acyl-CoA dehydrogenase: CRH09_16295, CRH09_25155.
(22) trans-Hex-2-enoyl-CoA <=> (S)-Hydroxyhexanoyl-CoA. (S)-Hydroxyhexanoyl-CoA <=> trans-Hex-2-enoyl-CoA + H2O (R04749, EC 4.2.1.17). Catalysed by enoyl-CoA hydratase: CRH09_06835, CRH09_09450, CRH09_24410, CRH09_28830; 3-hydroxyacyl-CoA dehydrogenase / enoyl-CoA hydratase / 3-hydroxybutyryl-CoA epimerase: CRH09_02190.
(23) (S)-Hydroxyhexanoyl-CoA <=> 3-Oxohexanoyl-CoA. (S)-Hydroxyhexanoyl-CoA + NAD+ <=> 3-Oxohexanoyl-CoA + NADH + H+ (R04748, EC 1.1.1.35). Catalysed by 3-hydroxyacyl-CoA dehydrogenase / enoyl-CoA hydratase / 3-hydroxybutyryl-CoA epimerase: CRH09_02190.
(24) 3-Oxohexanoyl-CoA <=> Butanoyl-CoA + Acetyl-CoA. Acetyl-CoA + Butanoyl-CoA <=> CoA + 3-Oxohexanoyl-CoA (R01177, EC 2.3.1.16, 2.3.1.9). Catalysed by acetyl-CoA C-acetyltransferase: CRH09_02185, CRH09_03410, CRH09_03470, CRH09_03485, CRH09_07180, CRH09_19100, CRH09_34225, CRH09_38470; acetyl-CoA acyltransferase: CRH09_03410, CRH09_03470, CRH09_06140, CRH09_32550, CRH09_38785.
(25) Butanoyl-CoA <=> Crotonoyl-CoA. Butanoyl-CoA + FAD <=> FADH2 + Crotonoyl-CoA (R01175, EC 1.3.3.6, 1.3.8.7). Catalysed by acyl-CoA oxidase: CRH09_16510; acyl-CoA dehydrogenase: CRH09_03035, CRH09_09470, CRH09_16645, CRH09_21240, CRH09_31655, CRH09_37700.
(26) Crotonoyl-CoA <=> (S)-3-Hydroxybutanoyl-CoA. (S)-3-Hydroxybutanoyl-CoA <=> Crotonoyl-CoA + H2O (R03026, EC 4.2.1.17). Catalysed by enoyl-CoA hydratase: CRH09_06835, CRH09_09450, CRH09_24410, CRH09_28830; 3-hydroxyacyl-CoA dehydrogenase / enoyl-CoA hydratase / 3-hydroxybutyryl-CoA epimerase: CRH09_02190.
(27) (S)-3-Hydroxybutanoyl-CoA <=> Acetoacetyl-CoA. (S)-3-Hydroxybutanoyl-CoA + NAD+ <=> Acetoacetyl-CoA + NADH + H+ (R01975, EC 1.1.1.35). Catalysed by 3-hydroxyacyl-CoA dehydrogenase / enoyl-CoA hydratase / 3-hydroxybutyryl-CoA epimerase: CRH09_02190.
(28) Acetoacetyl-CoA <=> Acetyl-CoA. 2 Acetyl-CoA <=> CoA + Acetoacetyl-CoA (R00238, EC 2.3.1.16, 2.3.1.9). Catalysed by acetyl-CoA C-acetyltransferase: CRH09_02185, CRH09_03410, CRH09_03470, CRH09_03485, CRH09_07180, CRH09_19100, CRH09_34225, CRH09_38470; acetyl-CoA acyltransferase: CRH09_03410, CRH09_03470, CRH09_06140, CRH09_32550, CRH09_38785.

Fatty acid biosynthesis, initiation (module M00082, complete in this genome)
(1) Acetyl-CoA => Malonyl-CoA. ATP + Acetyl-CoA + HCO3- <=> ADP + Orthophosphate + Malonyl-CoA (R00742, EC 6.4.1.2). Catalysed by acetyl-CoA carboxylase biotin carboxyl carrier protein: CRH09_32415; acetyl-CoA/propionyl-CoA/long-chain acyl-CoA carboxylase, biotin carboxylase, biotin carboxyl carrier protein: CRH09_06545; acetyl-CoA/propionyl-CoA carboxylase carboxyl transferase subunit: CRH09_11625.
(2) Malonyl-CoA => Malonyl-[acyl-carrier protein]. Malonyl-CoA + Acyl-carrier protein <=> CoA + Malonyl-[acyl-carrier protein] (R01626, EC 2.3.1.39, 2.3.1.-). Catalysed by [acyl-carrier-protein] S-malonyltransferase: CRH09_11640; fatty acid synthase, bacteria type: CRH09_08550.
(3) From the substrate of step 1: Acetyl-CoA => Acetyl-[acyl-carrier protein]. Acetyl-CoA + Acyl-carrier protein <=> CoA + Acetyl-[acyl-carrier protein] (R01624, EC 2.3.1.-). Catalysed by fatty acid synthase, bacteria type: CRH09_08550.
(4) Acetyl-[acyl-carrier protein] + Malonyl-[acyl-carrier protein] => Acetoacetyl-[acp]. Reaction R04355 (CRH09_04850, CRH09_04855, CRH09_05265, CRH09_09525, CRH09_21885, CRH09_21890, CRH09_08550), as in step 1 of module M00083.
Alternative to steps 3-4: Acetyl-CoA + Malonyl-[acyl-carrier protein] => Acetoacetyl-[acp]. Acetyl-CoA + Malonyl-[acyl-carrier protein] <=> Acetoacetyl-[acp] + CoA + CO2 (R10707, EC 2.3.1.180). Catalysed by 3-oxoacyl-[acyl-carrier-protein] synthase III: CRH09_04865, CRH09_11555, CRH09_29050, CRH09_30015, CRH09_30030, CRH09_38690.

Further reactions
(6Z,9Z,12Z,15Z,18Z,21Z)-Tetracosahexaenoyl-CoA => (2E,6Z,9Z,12Z,15Z,18Z,21Z)-Tetracosaheptaenoyl-CoA. (6Z,9Z,12Z,15Z,18Z,21Z)-Tetracosahexaenoyl-CoA + Oxygen <=> (2E,6Z,9Z,12Z,15Z,18Z,21Z)-Tetracosaheptaenoyl-CoA + Hydrogen peroxide (R07934, EC 1.3.3.6). Catalysed by acyl-CoA oxidase: CRH09_16510.
(6Z,9Z,12Z,15Z,18Z)-Tetracosapentaenoyl-CoA => (2E,6Z,9Z,12Z,15Z,18Z)-Tetracosahexaenoyl-CoA. (6Z,9Z,12Z,15Z,18Z)-Tetracosapentaenoyl-CoA + Oxygen <=> (2E,6Z,9Z,12Z,15Z,18Z)-Tetracosahexaenoyl-CoA + Hydrogen peroxide (R07950, EC 1.3.3.6). Catalysed by acyl-CoA oxidase: CRH09_16510.
Hexadecanoic acid => Palmitoyl-CoA. ATP + Hexadecanoic acid + CoA <=> AMP + Palmitoyl-CoA + Diphosphate (R01280, EC 6.2.1.3). Catalysed by long-chain-fatty-acid---CoA ligase: CRH09_03505, CRH09_05260, CRH09_05320, CRH09_21105, CRH09_33140.
Hexadecanoyl-[acp] => 3-Oxostearoyl-[acp]. Hexadecanoyl-[acp] + Malonyl-[acyl-carrier protein] <=> 3-Oxostearoyl-[acp] + Acyl-carrier protein + CO2 (R07762, EC 2.3.1.179, 2.3.1.-). Catalysed by 3-oxoacyl-[acyl-carrier-protein] synthase II: CRH09_04850, CRH09_04855, CRH09_05265, CRH09_09525, CRH09_21885, CRH09_21890; fatty acid synthase, bacteria type: CRH09_08550.
3-Oxostearoyl-[acp] => (3R)-3-Hydroxyoctadecanoyl-[acyl-carrier protein]. 3-Oxostearoyl-[acp] + NADPH + H+ <=> (3R)-3-Hydroxyoctadecanoyl-[acyl-carrier protein] + NADP+ (R07763, EC 1.1.1.100, 2.3.1.-). Catalysed by 3-oxoacyl-[acyl-carrier protein] reductase: CRH09_03395, CRH09_05310, CRH09_19940, CRH09_21875, CRH09_24595, CRH09_30035, CRH09_34720, CRH09_38465, CRH09_39110; fatty acid synthase, bacteria type: CRH09_08550.
(3R)-3-Hydroxyoctadecanoyl-[acyl-carrier protein] => (2E)-Octadecenoyl-[acp]. (3R)-3-Hydroxyoctadecanoyl-[acyl-carrier protein] <=> (2E)-Octadecenoyl-[acp] + H2O (R07764, EC 2.3.1.-). Catalysed by fatty acid synthase, bacteria type: CRH09_08550.
(2E)-Octadecenoyl-[acp] => Octadecanoyl-[acyl-carrier protein]. (2E)-Octadecenoyl-[acp] + NADH + H+ <=> Octadecanoyl-[acyl-carrier protein] + NAD+ (R07765, EC 2.3.1.-). Catalysed by fatty acid synthase, bacteria type: CRH09_08550.
Links Octadecanoyl-[acyl-carrier protein] and Oleoyl-[acyl-carrier protein]. Octadecanoyl-[acyl-carrier protein] + 2 Reduced ferredoxin + Oxygen + 2 H+ <=> Oleoyl-[acyl-carrier protein] + 2 Oxidized ferredoxin + 2 H2O (R03370, EC 1.14.19.2). Catalysed by acyl-[acyl-carrier protein] desaturase: CRH09_03940, CRH09_06570, CRH09_07570, CRH09_15870, CRH09_33845.
Hexadecanoyl-[acp] => Palmitoyl-CoA. Hexadecanoyl-[acp] + CoA <=> Palmitoyl-CoA + Acyl-carrier protein (R10700, EC 2.3.1.-). Catalysed by fatty acid synthase, bacteria type: CRH09_08550.
Links Stearoyl-CoA and Oleoyl-CoA. Stearoyl-CoA + NADPH + H+ + Oxygen <=> Oleoyl-CoA + NADP+ + 2 H2O (R12048, EC 1.14.19.-). Catalysed by NADPH-dependent stearoyl-CoA 9-desaturase: CRH09_09220, CRH09_32225, CRH09_32535, CRH09_32540; stearoyl-CoA 9-desaturase NADPH oxidoreductase: CRH09_09215, CRH09_32530.

Modules complete in this genome
beta-Oxidation, acyl-CoA synthesis (M00086)
Fatty acid biosynthesis, initiation (M00082)
Fatty acid biosynthesis, elongation (M00083)
beta-Oxidation (M00087)
